Inositol phosphate metabolism in Carnobacterium maltaromaticum
Subsystem of Carnobacterium_maltaromaticum_A35_bc79_testmultiplegenomes (TheMEMOLab/SalmonMicrobialGenomeAtlas_SMGA), a genome-scale metabolic model of Carnobacterium maltaromaticum. It holds 6 reactions and 9 genes.
The model file names no subsystems; reactions are grouped by the subsystem or pathway that their identifiers have in BiGG, VMH, KEGG or MetaCyc, so a group may be only a fragment of its pathway.

1. 1D myo Inositol 1 phosphate phosphohydrolase, EC 3.1.3.25
   H2O + 1D-myo-Inositol 1-phosphate → Phosphate + Myo-Inositol  (cytosol)
   Genes: Carnobacterium_maltaromaticum_A35_bc79__testmultiplegenomes.RAST.CDS.1626 or Carnobacterium_maltaromaticum_A35_bc79__testmultiplegenomes.RAST.CDS.1627

2. 1D myo Inositol 4 phosphate phosphohydrolase, EC 3.1.3.25
   H2O + 1D-myo-Inositol 4-phosphate → Phosphate + Myo-Inositol  (cytosol)
   Genes: Carnobacterium_maltaromaticum_A35_bc79__testmultiplegenomes.RAST.CDS.1627 or Carnobacterium_maltaromaticum_A35_bc79__testmultiplegenomes.RAST.CDS.1626

3. 2 4 63 5 Pentahydroxycyclohexanone hydro lyase, EC 4.2.1.44
   2-Inosose → H2O + D-2,3-Diketo 4-deoxy-epi-inositol  (cytosol)
   Genes: Carnobacterium_maltaromaticum_A35_bc79__testmultiplegenomes.RAST.CDS.2677 or Carnobacterium_maltaromaticum_A35_bc79__testmultiplegenomes.RAST.CDS.862

4. 5 Deoxy glucuranate isomerase, EC 5.3.1.-
   5dgclur ⇌ 2-Deoxy-5-keto-D-gluconic acid  (cytosol)
   Genes: Carnobacterium_maltaromaticum_A35_bc79__testmultiplegenomes.RAST.CDS.2685 or Carnobacterium_maltaromaticum_A35_bc79__testmultiplegenomes.RAST.CDS.2684

5. ATP 5 dehydro 2 deoxy D gluconate 6 phosphotransferase, EC 2.7.1.92
   ATP + 2-Deoxy-5-keto-D-gluconic acid → ADP + H+ + 2-Deoxy-5-keto-D-gluconic acid 6-phosphate  (cytosol)
   Genes: Carnobacterium_maltaromaticum_A35_bc79__testmultiplegenomes.RAST.CDS.2683

6. 2 Deoxy 5 keto D gluconic acid 6 phosphate Dihydroxyacetone phosphate lyase, EC 4.1.2.29
   2-Deoxy-5-keto-D-gluconic acid 6-phosphate ⇌ Dihydroxyacetone phosphate + Malonate semialdehyde  (cytosol)
   Genes: Carnobacterium_maltaromaticum_A35_bc79__testmultiplegenomes.RAST.CDS.2674 or Carnobacterium_maltaromaticum_A35_bc79__testmultiplegenomes.RAST.CDS.2673

Genes: Carnobacterium_maltaromaticum_A35_bc79__testmultiplegenomes.RAST.CDS.1626, Carnobacterium_maltaromaticum_A35_bc79__testmultiplegenomes.RAST.CDS.1627, Carnobacterium_maltaromaticum_A35_bc79__testmultiplegenomes.RAST.CDS.2674, Carnobacterium_maltaromaticum_A35_bc79__testmultiplegenomes.RAST.CDS.2673, Carnobacterium_maltaromaticum_A35_bc79__testmultiplegenomes.RAST.CDS.2677, Carnobacterium_maltaromaticum_A35_bc79__testmultiplegenomes.RAST.CDS.862, Carnobacterium_maltaromaticum_A35_bc79__testmultiplegenomes.RAST.CDS.2683, Carnobacterium_maltaromaticum_A35_bc79__testmultiplegenomes.RAST.CDS.2685, Carnobacterium_maltaromaticum_A35_bc79__testmultiplegenomes.RAST.CDS.2684